# Valine, leucine and isoleucine degradation - Erythrobacter sp. 3-20A1M
KEGG pathway eryz00280
Organism: Erythrobacter sp. 3-20A1M (Prokaryotes > Bacteria > Alphaproteobacteria > Erythrobacter)
Genes are placed on KEGG's reference pathway by orthology. The organism may not use every step.
Only part of this genome's gene assignments is listed here.
Class: Metabolism > Amino acid metabolism

Propanoyl-CoA metabolism, propanoyl-CoA => succinyl-CoA (module M00741, complete in this genome):
1) Propanoyl-CoA => (S)-Methylmalonyl-CoA. ATP + Propanoyl-CoA + HCO3- <=> ADP + Orthophosphate + (S)-Methylmalonyl-CoA (R01859, EC 6.4.1.3). Catalysed by propionyl-CoA carboxylase alpha subunit: F7D01_13355; propionyl-CoA carboxylase beta subunit: F7D01_13315.
2) (S)-Methylmalonyl-CoA <=> (R)-Methylmalonyl-CoA. (R)-Methylmalonyl-CoA <=> (S)-Methylmalonyl-CoA (R02765, EC 5.1.99.1). Catalysed by methylmalonyl-CoA/ethylmalonyl-CoA epimerase: mce (F7D01_13325).
3) (R)-Methylmalonyl-CoA <=> Succinyl-CoA (R00833, EC 5.4.99.2). Catalysed by methylmalonyl-CoA mutase: scpA (F7D01_13335).

Leucine degradation, leucine => acetoacetate + acetyl-CoA (module M00036, partly present):
1) L-Leucine <=> 4-Methyl-2-oxopentanoate. L-Leucine + 2-Oxoglutarate <=> 4-Methyl-2-oxopentanoate + L-Glutamate (R01090, EC 2.6.1.42). Catalysed by branched-chain amino acid aminotransferase: F7D01_01620.
2) 4-Methyl-2-oxopentanoate + Enzyme N6-(lipoyl)lysine => [Dihydrolipoyllysine-residue (2-methylpropanoyl)transferase] S-(3-methylbutanoyl)dihydrolipoyllysine. 4-Methyl-2-oxopentanoate + Thiamin diphosphate <=> 3-Methyl-1-hydroxybutyl-ThPP + CO2 (R07601, EC 1.2.4.4). Catalysed by 2-oxoisovalerate dehydrogenase E1 component subunit alpha: F7D01_13890; 2-oxoisovalerate dehydrogenase E1 component subunit beta: F7D01_13895. Then: 3-Methyl-1-hydroxybutyl-ThPP + Enzyme N6-(lipoyl)lysine <=> [Dihydrolipoyllysine-residue (2-methylpropanoyl)transferase] S-(3-methylbutanoyl)dihydrolipoyllysine + Thiamin diphosphate (R07602, EC 1.2.4.4). Catalysed by 2-oxoisovalerate dehydrogenase E1 component subunit alpha: F7D01_13890; 2-oxoisovalerate dehydrogenase E1 component subunit beta: F7D01_13895.
3) [Dihydrolipoyllysine-residue (2-methylpropanoyl)transferase] S-(3-methylbutanoyl)dihydrolipoyllysine => 3-Methylbutanoyl-CoA + Enzyme N6-(dihydrolipoyl)lysine. 3-Methylbutanoyl-CoA + Enzyme N6-(dihydrolipoyl)lysine <=> CoA + [Dihydrolipoyllysine-residue (2-methylpropanoyl)transferase] S-(3-methylbutanoyl)dihydrolipoyllysine (R04097, EC 2.3.1.168). Catalysed by 2-oxoisovalerate dehydrogenase E2 component (dihydrolipoyl transacylase): F7D01_13900.
4) Enzyme N6-(dihydrolipoyl)lysine => Enzyme N6-(lipoyl)lysine. Enzyme N6-(dihydrolipoyl)lysine + NAD+ <=> Enzyme N6-(lipoyl)lysine + NADH + H+ (R07618, EC 1.8.1.4). Catalysed by dihydrolipoyl dehydrogenase: lpdA (F7D01_01310), lpdA (F7D01_14680).
5) From the product of step 3: 3-Methylbutanoyl-CoA => 3-Methylcrotonyl-CoA. 3-Methylbutanoyl-CoA + FAD <=> 3-Methylcrotonyl-CoA + FADH2 (R04095, EC 1.3.8.4, 1.3.8.7). Catalysed by acyl-CoA dehydrogenase: F7D01_10035; isovaleryl-CoA dehydrogenase: F7D01_05590.
6) 3-Methylcrotonyl-CoA => 3-Methylglutaconyl-CoA. ATP + 3-Methylcrotonyl-CoA + HCO3- <=> ADP + Orthophosphate + 3-Methylglutaconyl-CoA (R04138, EC 6.4.1.4). Catalysed by 3-methylcrotonyl-CoA carboxylase alpha subunit: F7D01_09710; 3-methylcrotonyl-CoA carboxylase beta subunit: F7D01_05570.
7) 3-Methylglutaconyl-CoA <=> (S)-3-Hydroxy-3-methylglutaryl-CoA. Reaction R02085.
8) (S)-3-Hydroxy-3-methylglutaryl-CoA => Acetoacetate. Reaction R01360.

Further reactions:
L-Leucine <=> 4-Methyl-2-oxopentanoate. L-Leucine + H2O + NAD+ <=> 4-Methyl-2-oxopentanoate + Ammonia + NADH + H+ (R01088, EC 1.4.1.9). Catalysed by leucine dehydrogenase: F7D01_12130.
3-Methyl-2-oxobutanoic acid + Thiamin diphosphate => 2-Methyl-1-hydroxypropyl-ThPP. 3-Methyl-2-oxobutanoic acid + Thiamin diphosphate <=> 2-Methyl-1-hydroxypropyl-ThPP + CO2 (R07599, EC 1.2.4.4). Catalysed by 2-oxoisovalerate dehydrogenase E1 component subunit alpha: F7D01_13890; 2-oxoisovalerate dehydrogenase E1 component subunit beta: F7D01_13895.
2-Methyl-1-hydroxypropyl-ThPP + Enzyme N6-(lipoyl)lysine <=> [Dihydrolipoyllysine-residue (2-methylpropanoyl)transferase] S-(2-methylpropanoyl)dihydrolipoyllysine + Thiamin diphosphate (R07600, EC 1.2.4.4). Catalysed by 2-oxoisovalerate dehydrogenase E1 component subunit alpha: F7D01_13890; 2-oxoisovalerate dehydrogenase E1 component subunit beta: F7D01_13895.
(S)-3-Methyl-2-oxopentanoic acid + Thiamin diphosphate => 2-Methyl-1-hydroxybutyl-ThPP. (S)-3-Methyl-2-oxopentanoic acid + Thiamin diphosphate <=> 2-Methyl-1-hydroxybutyl-ThPP + CO2 (R07603, EC 1.2.4.4). Catalysed by 2-oxoisovalerate dehydrogenase E1 component subunit alpha: F7D01_13890; 2-oxoisovalerate dehydrogenase E1 component subunit beta: F7D01_13895.
Enzyme N6-(lipoyl)lysine + 2-Methyl-1-hydroxybutyl-ThPP => [Dihydrolipoyllysine-residue (2-methylpropanoyl)transferase] S-(2-methylbutanoyl)dihydrolipoyllysine + Thiamin diphosphate. 2-Methyl-1-hydroxybutyl-ThPP + Enzyme N6-(lipoyl)lysine <=> [Dihydrolipoyllysine-residue (2-methylpropanoyl)transferase] S-(2-methylbutanoyl)dihydrolipoyllysine + Thiamin diphosphate (R07604, EC 1.2.4.4). Catalysed by 2-oxoisovalerate dehydrogenase E1 component subunit alpha: F7D01_13890; 2-oxoisovalerate dehydrogenase E1 component subunit beta: F7D01_13895.
[Dihydrolipoyllysine-residue (2-methylpropanoyl)transferase] S-(2-methylbutanoyl)dihydrolipoyllysine => (S)-2-Methylbutanoyl-CoA + Enzyme N6-(dihydrolipoyl)lysine. (S)-2-Methylbutanoyl-CoA + Enzyme N6-(dihydrolipoyl)lysine <=> CoA + [Dihydrolipoyllysine-residue (2-methylpropanoyl)transferase] S-(2-methylbutanoyl)dihydrolipoyllysine (R03174, EC 2.3.1.168). Catalysed by 2-oxoisovalerate dehydrogenase E2 component (dihydrolipoyl transacylase): F7D01_13900.
(S)-2-Methylbutanoyl-CoA => 2-Methylbut-2-enoyl-CoA. (S)-2-Methylbutanoyl-CoA + Acceptor <=> 2-Methylbut-2-enoyl-CoA + Reduced acceptor (R03172, EC 1.3.8.7). Catalysed by acyl-CoA dehydrogenase: F7D01_10035.
2-Methylacetoacetyl-CoA => Propanoyl-CoA + Acetyl-CoA. Propanoyl-CoA + Acetyl-CoA <=> CoA + 2-Methylacetoacetyl-CoA (R00927, EC 2.3.1.16). Catalysed by acetyl-CoA acyltransferase: F7D01_03260, F7D01_05825.
Acetyl-CoA <=> Acetoacetyl-CoA. 2 Acetyl-CoA <=> CoA + Acetoacetyl-CoA (R00238, EC 2.3.1.16, 2.3.1.9). Catalysed by acetyl-CoA C-acetyltransferase: F7D01_02465, F7D01_14195; acetyl-CoA acyltransferase: F7D01_03260, F7D01_05825.
[Dihydrolipoyllysine-residue (2-methylpropanoyl)transferase] S-(2-methylpropanoyl)dihydrolipoyllysine => 2-Methylpropanoyl-CoA + Enzyme N6-(dihydrolipoyl)lysine. 2-Methylpropanoyl-CoA + Enzyme N6-(dihydrolipoyl)lysine <=> CoA + [Dihydrolipoyllysine-residue (2-methylpropanoyl)transferase] S-(2-methylpropanoyl)dihydrolipoyllysine (R02662, EC 2.3.1.168). Catalysed by 2-oxoisovalerate dehydrogenase E2 component (dihydrolipoyl transacylase): F7D01_13900.
2-Methylpropanoyl-CoA => 2-Methylprop-2-enoyl-CoA. 2-Methylpropanoyl-CoA + Acceptor <=> 2-Methylprop-2-enoyl-CoA + Reduced acceptor (R02661, EC 1.3.8.7). Catalysed by acyl-CoA dehydrogenase: F7D01_10035.
(S)-3-Hydroxyisobutyrate <=> (S)-Methylmalonate semialdehyde. (S)-3-Hydroxyisobutyrate + NAD+ <=> (S)-Methylmalonate semialdehyde + NADH + H+ (R05066, EC 1.1.1.31). Catalysed by 3-hydroxyisobutyrate dehydrogenase: mmsB (F7D01_09590).
Acetoacetate <=> Acetoacetyl-CoA. Succinyl-CoA + Acetoacetate <=> Succinate + Acetoacetyl-CoA (R00410, EC 2.8.3.5). Catalysed by 3-oxoacid CoA-transferase subunit A: F7D01_08975; 3-oxoacid CoA-transferase subunit B: F7D01_08960.
L-Valine <=> 3-Methyl-2-oxobutanoic acid. L-Valine + 2-Oxoglutarate <=> 3-Methyl-2-oxobutanoic acid + L-Glutamate (R01214, EC 2.6.1.42). Catalysed by branched-chain amino acid aminotransferase: F7D01_01620.
L-Valine <=> 3-Methyl-2-oxobutanoic acid. L-Valine + H2O + NAD+ <=> 3-Methyl-2-oxobutanoic acid + Ammonia + NADH + H+ (R01434, EC 1.4.1.9). Catalysed by leucine dehydrogenase: F7D01_12130.
2-Methyl-3-oxopropanoate => Propanoyl-CoA. 2-Methyl-3-oxopropanoate + CoA + NAD+ <=> Propanoyl-CoA + CO2 + NADH + H+ (R00922, EC 1.2.1.27). Catalysed by malonate-semialdehyde dehydrogenase (acetylating) / methylmalonate-semialdehyde dehydrogenase: mmsA (F7D01_09630).
L-Isoleucine <=> (S)-3-Methyl-2-oxopentanoic acid. L-Isoleucine + 2-Oxoglutarate <=> (S)-3-Methyl-2-oxopentanoic acid + L-Glutamate (R02199, EC 2.6.1.42). Catalysed by branched-chain amino acid aminotransferase: F7D01_01620.

Modules complete in this genome:
Propanoyl-CoA metabolism, propanoyl-CoA => succinyl-CoA (M00741)
